One subsystem of A. shahii H1 (complicatedZ/CGP), a genome-scale metabolic model of an organism or community that the file does not name: 4 reactions and 6 genes.
The model file names no subsystems; reactions are grouped by the subsystem or pathway that their identifiers have in BiGG, VMH, KEGG or MetaCyc, so a group may be only a fragment of its pathway.

1. sn-Glycero-3-phosphocholine glycerophosphohydrolase, EC 3.1.4.2, 3.1.4.46
   H2O + Glycerophosphocholine → H+ + Glycerol-3-phosphate + Choline  (cytosol)
   Genes: MIGLMCHO_03127 or MIGLMCHO_01159 or MIGLMCHO_00788 or MIGLMCHO_01296 or MIGLMCHO_00765

2. sn-Glycerol-3-phosphate:NADP+ 2-oxidoreductase, EC 1.1.1.94
   NADP + Glycerol-3-phosphate ⇌ NADPH + H+ + Glycerone-phosphate  (cytosol)
   Genes: MIGLMCHO_02510

3. sn-Glycerol-3-phosphate:NAD+ 2-oxidoreductase, EC 1.1.1.8, 1.1.1.94
   NAD + Glycerol-3-phosphate ⇌ NADH + H+ + Glycerone-phosphate  (cytosol)
   Genes: MIGLMCHO_02510

4. sn-Glycero-3-phosphoethanolamine glycerophosphohydrolase, EC 3.1.4.2, 3.1.4.46
   H2O + Glycerophosphoethanolamine → H+ + Glycerol-3-phosphate + Aminoethanol  (cytosol)
   Genes: MIGLMCHO_03127 or MIGLMCHO_01159 or MIGLMCHO_00788 or MIGLMCHO_01296 or MIGLMCHO_00765

Subsystem: Glycerophospholipid metabolism